Naphthalene degradation in Bacillus thuringiensis subsp. konkukian (strain 97-27)
Subsystem of Path2Models BMID000000141862, a genome-scale metabolic model of Bacillus thuringiensis subsp. konkukian (strain 97-27). It holds 8 reactions and 10 genes.
The model assigns no subsystems; reactions are grouped by the KEGG pathway of their KEGG reaction, so a group may be only a fragment of its pathway. Arrows are two-way because the pipeline did not curate directions.

1. R07881 (MNXR60548_i), EC 2.8.3.-
   H2O + 2-Naphthoyl-CoA <-> 2 H(+) + CoA + 2-naphthoate  (intracellular)
   Genes: BT9727_1704

2. salicylate,NADPH:oxygen oxidoreductase (5-hydroxylating) (MNXR17489_i), EC 1.14.13.-
   H2O + NADP(+) + 2,5-dihydroxybenzoate <-> H(+) + salicylate + dioxygen + NADPH  (intracellular)
   Genes: BT9727_3271

3. R06916 (MNXR16993_i), EC 1.14.13.-
   H2O + (1-naphthyl)methanol + NAD(+) <-> H(+) + NADH(2-) + dioxygen + 1-methylnaphthalene  (intracellular)
   Genes: BT9727_3271

4. 1-hydroxymethylnaphthalene:NAD+ oxidoreductase (MNXR16994_i), EC 1.1.1.1
   H(+) + NADH(2-) + 1-naphthaldehyde <-> (1-naphthyl)methanol + NAD(+)  (intracellular)
   Genes: BT9727_0165 or BT9727_2006 or BT9727_2050 or BT9727_2367 or BT9727_2881 or BT9727_3273 or BT9727_4104

5. R06926 (MNXR17003_i), EC 1.14.13.-
   H2O + (2-naphthyl)methanol + NAD(+) <-> H(+) + NADH(2-) + dioxygen + 2-methylnaphthalene  (intracellular)
   Genes: BT9727_3271

6. (2-naphthyl)methanol:NAD+ oxidoreductase (MNXR12173_i), EC 1.1.1.1, 1.1.1.90
   H(+) + NADH(2-) + 2-naphthaldehyde <-> (2-naphthyl)methanol + NAD(+)  (intracellular)
   Genes: BT9727_0165 or BT9727_2006 or BT9727_2050 or BT9727_2367 or BT9727_2881 or BT9727_3273 or BT9727_4104

7. R07709 (MNXR17488_i), EC 1.14.13.-
   H2O + NAD(+) + 2,5-dihydroxybenzoate <-> H(+) + NADH(2-) + salicylate + dioxygen  (intracellular)
   Genes: BT9727_3271

8. 2-hydroxy-2H-chromene-2-carboxylate---(3E)-4-(2-hydroxyphenyl)-2-oxobut-3-enoate isomerase (MNXR9061_i), EC 5.99.1.4
   2-hydroxychromene-2-carboxylate <-> (3E)-4-(2-hydroxyphenyl)-2-oxobut-3-enoate  (intracellular)
   Genes: MetaCyc_GJID_1845_MONOMER